modelS_change4_glutamate_glutamine_130917_rev_GLUDxi_GLUDyi (tjasakumelj/gem_sco): Biosynthesis of type II polyketide products
Organism: Streptomyces coelicolor A3(2)
4 reactions.
The model file names no subsystems; reactions are grouped by the subsystem or pathway that their identifiers have in BiGG, VMH, KEGG or MetaCyc, so a group may be only a fragment of its pathway.

- (S)-Chiral alcohol -> (S)-Hemiketal in the cytoplasm. R09307, no gene assigned.
- 6-Deoxydihydrokalafungin + O2 + Reduced FMN -> 2 H+ + H2O + Dihydrokalafungin + FMN in the cytoplasm. R09314, no gene assigned.
- H2O + Dihydrokalafungin + NADH -> acyl carrier protein (specific to actinorhodin PKS) + NAD+ + Dihydrokalafungin dihydroquinone form in the cytoplasm. R09312, no gene assigned.
- O2 + Reduced FMN + Dihydrokalafungin dihydroquinone form <-> H2O + FMN + Hydroxylated dihydrokalafungin in the cytoplasm. dihydrokalafungin-dihydroquinone,FMNH2:oxygen oxidoreductase (hydroxylating), no gene assigned.